suberin monomers biosynthesis in Isoalcanivorax pacificus
Subsystem of Alcanivorax-pacificus (paromita98/RECONSTRUCTION-OF-GENOME-SCALE-METABOLIC-MODEL), a genome-scale metabolic model of Isoalcanivorax pacificus. It holds 53 reactions and 2 genes.

- ATP + CoA + Butyrate -> PPi + H+ + AMP + Butyryl-CoA in the cytosol. Butanoate:CoA ligase (AMP-forming) (EC 6.2.1.3), no gene assigned. KEGG R01176; MetaNetX MNXR106852.
- ATP + CoA + 4-Coumarate -> PPi + H+ + AMP + 4-Coumaroyl-CoA in the cytosol. 4-Coumarate:CoA ligase (AMP-forming) (EC 6.2.1.12), no gene assigned. KEGG R01616; MetaNetX MNXR94998.
- ATP + CoA + Caffeate -> PPi + H+ + AMP + Caffeoyl-CoA in the cytosol. Caffeate:CoA ligase (AMP-forming) (EC 6.2.1.12), no gene assigned. KEGG R01943; MetaNetX MNXR96446.
- ATP + CoA + Ferulate -> PPi + H+ + AMP + Feruloyl-CoA in the cytosol. Ferulate:CoA ligase (AMP-forming) (EC 6.2.1.34), encoded by NZ_CP004387_1_1498127_1499629 or NZ_CP004387_1_2578865_2577330. KEGG R02194; MetaNetX MNXR99582.
- ATP + CoA + Sinapate -> PPi + H+ + AMP + Sinapoyl-CoA in the cytosol. Sinapate:CoA ligase (AMP-forming) (EC 6.2.1.12), no gene assigned. KEGG R02221; MetaNetX MNXR107386.
- ATP + CoA + (E)-Cinnamate -> PPi + H+ + AMP + Cinnamoyl-CoA in the cytosol. trans-Cinnamate:CoA ligase (AMP-forming) (EC 6.2.1.12), no gene assigned. KEGG R02255; MetaNetX MNXR107411.
- ATP + CoA + 5-Hydroxyferulate -> PPi + AMP + 5-Hydroxyferuloyl-CoA in the cytosol. 4-coumarate:CoA ligase (AMP-forming) (EC 6.2.1.12), no gene assigned. KEGG R06583; MetaNetX MNXR110369.
- ATP + CoA + fa1 -> PPi + AMP + fa1coa in the cytosol. FACOAL140(ISO) (EC 6.2.1.3), no gene assigned.
- ATP + CoA + fa4 -> PPi + AMP + fa4coa in the cytosol. FACOAL150(anteiso) (EC 6.2.1.3), no gene assigned.
- ATP + CoA + fa3 -> PPi + AMP + fa3coa in the cytosol. FACOAL150(ISO) (EC 6.2.1.3), no gene assigned.
- ATP + CoA + fa6 -> PPi + AMP + fa6coa in the cytosol. FACOAL160(ISO) (EC 6.2.1.3), no gene assigned.
- ATP + CoA + fa12 -> PPi + AMP + fa12coa in the cytosol. FACOAL170(anteiso) (EC 6.2.1.3), no gene assigned.
- ATP + CoA + fa11 -> PPi + AMP + fa11coa in the cytosol. FACOAL170(ISO) (EC 6.2.1.3), no gene assigned.
- ATP [cytosol] + CoA [cytosol] + H+ [extracellular space] + Decanoate [extracellular space] -> PPi [cytosol] + 2 H+ [cytosol] + AMP [cytosol] + Decanoyl-CoA [cytosol]. fatty-acid-CoA ligase (decanoate transport via vectoral Co-A coupling) (EC 6.2.1.3), no gene assigned.
- H2O + Decanoyl-CoA -> H+ + CoA + Decanoate in the cytosol. decanoyl-CoA hydrolase (EC 3.1.2.2), no gene assigned. MetaNetX MNXR122908.
- ATP + CoA + Decanoate -> PPi + H+ + AMP + Decanoyl-CoA in the cytosol. fatty-acid--CoA ligase (decanoate), peroxisomal (EC 6.2.1.3), no gene assigned. MetaNetX MNXR118203.
- ATP [cytosol] + CoA [cytosol] + H+ [extracellular space] + ddca [extracellular space] -> PPi [cytosol] + 2 H+ [cytosol] + AMP [cytosol] + Lauroyl-CoA [cytosol]. fatty-acid-CoA ligase (dodecanoate transport via vectoral Co-A coupling) (EC 6.2.1.3), no gene assigned.
- H2O + Lauroyl-CoA -> H+ + CoA + ddca in the cytosol. lauroyl-CoA hydrolase (EC 3.1.2.2), no gene assigned. MetaNetX MNXR122907.
- ATP + CoA + ddca -> PPi + H+ + AMP + Lauroyl-CoA in the cytosol. acyl-coenzyme A ligase (EC 6.2.1.3), no gene assigned. MetaNetX MNXR120051.
- ATP [cytosol] + CoA [cytosol] + H+ [extracellular space] + Myristic acid [extracellular space] -> PPi [cytosol] + 2 H+ [cytosol] + AMP [cytosol] + Myristoyl-CoA [cytosol]. fatty-acid-CoA ligase (tetradecanoate transport via vectoral Co-A coupling) (EC 6.2.1.3), no gene assigned.
- H2O + Myristoyl-CoA -> H+ + CoA + Myristic acid in the cytosol. myristoyl-CoA hydrolase (EC 3.1.2.2), no gene assigned. MetaNetX MNXR122906.
- ATP + CoA + Myristic acid -> PPi + H+ + AMP + Myristoyl-CoA in the cytosol. acyl-coenzyme A ligase (EC 6.2.1.3), no gene assigned.
- ATP [cytosol] + CoA [cytosol] + H+ [extracellular space] + tetradecenoate [extracellular space] -> PPi [cytosol] + H+ [cytosol] + AMP [cytosol] + Tetradecenoyl-CoA [cytosol]. fatty-acid-CoA ligase (tetradecenoate transport via vectoral Co-A coupling) (EC 6.2.1.3), no gene assigned.
- ATP [cytosol] + CoA [cytosol] + H+ [extracellular space] + Palmitate [extracellular space] -> PPi [cytosol] + 2 H+ [cytosol] + AMP [cytosol] + Palmitoyl-CoA [cytosol]. fatty-acid-CoA ligase (hexadecanoate transport via vectoral Co-A coupling) (EC 6.2.1.3), no gene assigned.
- H2O + Palmitoyl-CoA -> H+ + CoA + Palmitate in the cytosol. Palmitoyl-CoA hydrolase (EC 3.1.2.2), no gene assigned. KEGG R01274; MetaNetX MNXR99131.
- ATP + CoA + Palmitate -> PPi + H+ + AMP + Palmitoyl-CoA in the cytosol. Palmitate:CoA ligase (AMP-forming) (EC 6.2.1.3), no gene assigned. KEGG R01280; MetaNetX MNXR99153.
- ATP [cytosol] + CoA [cytosol] + H+ [extracellular space] + hexadecenoate [extracellular space] -> PPi [cytosol] + H+ [cytosol] + AMP [cytosol] + Hexadecenoyl-CoA [cytosol]. fatty-acid-CoA ligase (hexadecenoate transport via vectoral Co-A coupling) (EC 6.2.1.3), no gene assigned.
- ATP [cytosol] + CoA [cytosol] + H+ [extracellular space] + ocdca [extracellular space] -> PPi [cytosol] + 2 H+ [cytosol] + AMP [cytosol] + strcoa [cytosol]. fatty-acid-CoA ligase (octadecanoate transport via vectoral Co-A coupling) (EC 6.2.1.3), no gene assigned.
- H2O + strcoa -> H+ + CoA + ocdca in the cytosol. Stearoyl-CoA hydrolase (EC 3.1.2.2), no gene assigned. KEGG R08174; MetaNetX MNXR99133.
- ATP + CoA + ocdca -> PPi + H+ + AMP + strcoa in the cytosol. acyl-coenzyme A ligase (EC 6.2.1.3), no gene assigned. MetaNetX MNXR99164.
- ATP [cytosol] + CoA [cytosol] + H+ [extracellular space] + octadecenoate [extracellular space] -> PPi [cytosol] + H+ [cytosol] + AMP [cytosol] + Octadecenoyl-CoA [cytosol]. fatty-acid-CoA ligase (octadecenoate transport via vectoral Co-A coupling) (EC 6.2.1.3), no gene assigned.
- ATP [cytosol] + CoA [cytosol] + H+ [extracellular space] + Hexanoate [extracellular space] -> PPi [cytosol] + 2 H+ [cytosol] + AMP [cytosol] + Hexanoyl-CoA [cytosol]. fatty-acid-CoA ligase (hexanoate transport via vectoral Co-A coupling) (EC 6.2.1.3), no gene assigned.
- ATP [cytosol] + CoA [cytosol] + H+ [extracellular space] + octanoate [extracellular space] -> PPi [cytosol] + 2 H+ [cytosol] + AMP [cytosol] + Octanoyl-CoA [cytosol]. fatty-acid-CoA ligase (octanoate transport via vectoral Co-A coupling) (EC 6.2.1.3), no gene assigned.
- ATP + CoA + octanoate -> PPi + H+ + AMP + Octanoyl-CoA in the cytosol. octanoyl-CoA ligase (EC 6.2.1.3), no gene assigned. MetaNetX MNXR99205.
- ATP + CoA + octadecynoate -> PPi + AMP + Octadecynoyl-CoA in the cytosol. fatty-acid--CoA ligase (octadecynoate) (EC 6.2.1.3), no gene assigned.
- ATP + CoA + Fatty acid (Iso-C16:1) <-> PPi + H+ + AMP + Iso-C16:1 CoA in the cytosol. fatty-acid--CoA ligase (Iso-C16:1) (EC 6.2.1.3), no gene assigned.
- ATP + CoA + Fatty acid (Anteiso-C17:1) <-> PPi + H+ + AMP + Anteiso-C17:1 CoA in the cytosol. fatty-acid--CoA ligase (anteiso-C17:1) (EC 6.2.1.3), no gene assigned.
- ATP + CoA + Fatty acid (Iso-C17:1) <-> PPi + H+ + AMP + Iso-C17:1 CoA in the cytosol. fatty-acid--CoA ligase (Iso-C17:1) (EC 6.2.1.3), no gene assigned.
- ATP + CoA + fa1 -> PPi + AMP + Iso-C14:0 CoA in the cytosol. fatty-acid--CoA ligase (Iso-C14:0) (EC 6.2.1.3), no gene assigned.
- ATP + CoA + fa4 -> PPi + AMP + Anteiso-C15:0 CoA in the cytosol. fatty-acid--CoA ligase (anteiso-C15:0) (EC 6.2.1.3), no gene assigned.
- ATP + CoA + fa3 -> PPi + AMP + Iso-C15:0 CoA in the cytosol. fatty-acid--CoA ligase (Iso-C15:0) (EC 6.2.1.3), no gene assigned.
- ATP + CoA + fa6 -> PPi + AMP + Iso-C16:0 CoA in the cytosol. fatty-acid--CoA ligase (Iso-C16:0) (EC 6.2.1.3), no gene assigned.
- ATP + CoA + fa11 -> PPi + AMP + Iso-C17:0 CoA in the cytosol. fatty-acid--CoA ligase (Iso-C17:0) (EC 6.2.1.3), no gene assigned.
- H2O + Icosanoyl-CoA -> 2 H+ + CoA + Arachidic acid in the cytosol. Icosanoyl-CoA hydrolase (EC 3.1.2.2), no gene assigned. KEGG R08175; MetaNetX MNXR111749.
- H2O + Oleoyl-CoA -> H+ + CoA + Oleate in the cytosol. Oleoyl-CoA hydrolase (EC 3.1.2.2), no gene assigned. KEGG R08176; MetaNetX MNXR111750.
- ATP + CoA + Oleate -> PPi + H+ + AMP + cis-octadec-9-enoyl-coa in the cytosol. acyl coa transferase (c18:1(c9)) (EC 6.2.1.3), no gene assigned. MetaNetX MNXR122919.
- H2O + Linoleoyl-CoA -> 2 H+ + CoA + Linoleate in the cytosol. Linoleoyl-CoA hydrolase (EC 3.1.2.2), no gene assigned. KEGG R08177; MetaNetX MNXR99136.
- H2O + alpha-Linolenoyl-CoA -> 2 H+ + CoA + Linolenate in the cytosol. rxn11713 (EC 3.1.2.2), no gene assigned. KEGG R08178; MetaNetX MNXR99138.
- H2O + (5Z,8Z,11Z,14Z,17Z)-Icosapentaenoyl-CoA -> 2 H+ + CoA + Eicosapentaenoic acid in the cytosol. rxn11714 (EC 3.1.2.2), no gene assigned. KEGG R08179; MetaNetX MNXR111751.
- H2O + (4Z,7Z,10Z,13Z,16Z,19Z)-Docosahexaenoyl-CoA -> 2 H+ + CoA + Docosahexaenoic acid in the cytosol. rxn11715 (EC 3.1.2.2), no gene assigned. KEGG R08180; MetaNetX MNXR111752.
- H2O + gamma-Linolenoyl-CoA -> 2 H+ + CoA + Gamolenic acid in the cytosol. rxn11716 (EC 3.1.2.2), no gene assigned. KEGG R08181; MetaNetX MNXR111753.
- H2O + 8,11,14-Icosatrienoyl-CoA -> 2 H+ + CoA + 8,11,14-Icosatrienoate in the cytosol. rxn11717 (EC 3.1.2.2), no gene assigned. KEGG R08182; MetaNetX MNXR111754.
- H2O + Arachidonyl-CoA -> 2 H+ + CoA + Arachidonate in the cytosol. rxn11718 (EC 3.1.2.2), no gene assigned. KEGG R08183; MetaNetX MNXR111755.

Genes: NZ_CP004387_1_1498127_1499629, NZ_CP004387_1_2578865_2577330